Biosynthesis of amino acids - Streptococcus iniae YSFST01-82
KEGG pathway siz01230
Organism: Streptococcus iniae YSFST01-82 (Prokaryotes > Bacteria > Bacilli > Streptococcus)
Projected from a reference pathway through KEGG orthologs, so not all of it need apply to this organism.
Class: Pathway map

This map presents a modular architecture of the biosynthesis pathways of twenty amino acids, which may be viewed as consisting of the core part and its extensions. The core part is the KEGG module for conversion of three-carbon compounds from glyceraldehyde-3P to pyruvate, together with the pathways around serine and glycine. This KEGG module is the most conserved one in the KEGG MODULE database and is found in almost all the completely sequenced genomes. The extensions are the pathways containing the reaction modules RM001, RM033, RM032, and RM002 for biosynthesis of branched-chain amino acids (left) and basic amino acids (bottom), and the pathways for biosynthesis of histidine and aromatic amino acids (top right). It is interesting to note that the so-called essential amino acids that cannot be synthesized in human and other organisms generally appear in these extensions. Furthermore, the bottom extension of basic amino acids appears to be most divergent containing multiple pathways for lysine biosynthesis and multiple gene sets for arginine biosynthesis.

## Glycolysis, core module involving three-carbon compounds (module M00002, complete in this genome)
(1) Glycerone phosphate <=> D-Glyceraldehyde 3-phosphate. D-Glyceraldehyde 3-phosphate <=> Glycerone phosphate (R01015, EC 5.3.1.1). Catalysed by triosephosphate isomerase (TIM): SI82_01180, SI82_06355.
(2) D-Glyceraldehyde 3-phosphate <=> 3-Phospho-D-glyceroyl phosphate. D-Glyceraldehyde 3-phosphate + Orthophosphate + NAD+ <=> 3-Phospho-D-glyceroyl phosphate + NADH + H+ (R01061, EC 1.2.1.12). Catalysed by glyceraldehyde 3-phosphate dehydrogenase (phosphorylating): SI82_08985.
(3) 3-Phospho-D-glyceroyl phosphate <=> 3-Phospho-D-glycerate. ATP + 3-Phospho-D-glycerate <=> ADP + 3-Phospho-D-glyceroyl phosphate (R01512, EC 2.7.2.3). Catalysed by phosphoglycerate kinase: SI82_08975.
(4) 3-Phospho-D-glycerate <=> 2-Phospho-D-glycerate. 2-Phospho-D-glycerate <=> 3-Phospho-D-glycerate (R01518, EC 5.4.2.11). Catalysed by 2,3-bisphosphoglycerate-dependent phosphoglycerate mutase: SI82_03105.
(5) 2-Phospho-D-glycerate <=> Phosphoenolpyruvate. 2-Phospho-D-glycerate <=> Phosphoenolpyruvate + H2O (R00658, EC 4.2.1.11). Catalysed by enolase 1/2/3: SI82_06110.
(6) Phosphoenolpyruvate => Pyruvate. ATP + Pyruvate <=> ADP + Phosphoenolpyruvate (R00200, EC 2.7.1.40). Catalysed by pyruvate kinase: SI82_04455.

## Threonine biosynthesis, aspartate => homoserine => threonine (module M00018, complete in this genome)
(1) L-Aspartate => 4-Phospho-L-aspartate. ATP + L-Aspartate <=> ADP + 4-Phospho-L-aspartate (R00480, EC 2.7.2.4). Catalysed by aspartate kinase: SI82_02165.
(2) 4-Phospho-L-aspartate => L-Aspartate 4-semialdehyde. L-Aspartate 4-semialdehyde + Orthophosphate + NADP+ <=> 4-Phospho-L-aspartate + NADPH + H+ (R02291, EC 1.2.1.11). Catalysed by aspartate-semialdehyde dehydrogenase: SI82_04770.
(3) L-Aspartate 4-semialdehyde => L-Homoserine. L-Homoserine + NAD+ <=> L-Aspartate 4-semialdehyde + NADH + H+ (R01773, EC 1.1.1.3). Catalysed by homoserine dehydrogenase: SI82_05395. Alternatively: L-Homoserine + NADP+ <=> L-Aspartate 4-semialdehyde + NADPH + H+ (R01775, EC 1.1.1.3). Catalysed by homoserine dehydrogenase: SI82_05395.
(4) L-Homoserine => O-Phospho-L-homoserine. ATP + L-Homoserine <=> ADP + O-Phospho-L-homoserine (R01771, EC 2.7.1.39). Catalysed by homoserine kinase: SI82_05390.
(5) O-Phospho-L-homoserine => L-Threonine. O-Phospho-L-homoserine + H2O <=> L-Threonine + Orthophosphate (R01466, EC 4.2.3.1). Catalysed by threonine synthase: SI82_00375.

## Pentose phosphate pathway, non-oxidative phase, fructose-6P => ribose-5P (module M00007, complete in this genome)
(1) D-Fructose 6-phosphate + D-Glyceraldehyde 3-phosphate <=> D-Erythrose 4-phosphate + D-Xylulose 5-phosphate (R01067, EC 2.2.1.1). Catalysed by transketolase: SI82_08025, SI82_09725, SI82_09730.
(2) D-Erythrose 4-phosphate + D-Fructose 6-phosphate <=> Sedoheptulose 7-phosphate + D-Glyceraldehyde 3-phosphate. Sedoheptulose 7-phosphate + D-Glyceraldehyde 3-phosphate <=> D-Erythrose 4-phosphate + D-Fructose 6-phosphate (R08575, EC 2.2.1.2). Catalysed by transaldolase: SI82_01025, SI82_08030.
(3) Sedoheptulose 7-phosphate + D-Glyceraldehyde 3-phosphate <=> D-Ribose 5-phosphate + D-Xylulose 5-phosphate (R01641, EC 2.2.1.1). Catalysed by transketolase: SI82_08025, SI82_09725, SI82_09730.
(4) D-Xylulose 5-phosphate <=> D-Ribulose 5-phosphate. D-Ribulose 5-phosphate <=> D-Xylulose 5-phosphate (R01529, EC 5.1.3.1). Catalysed by ribulose-phosphate 3-epimerase: SI82_09030.
(5) D-Ribulose 5-phosphate <=> D-Ribose 5-phosphate. D-Ribose 5-phosphate <=> D-Ribulose 5-phosphate (R01056, EC 5.3.1.6). Catalysed by ribose 5-phosphate isomerase A: SI82_04200.

## Serine biosynthesis, glycerate-3P => serine (module M00020, complete in this genome)
(1) 3-Phospho-D-glycerate <=> 3-Phosphonooxypyruvate. 3-Phospho-D-glycerate + NAD+ <=> 3-Phosphonooxypyruvate + NADH + H+ (R01513, EC 1.1.1.95). Catalysed by D-3-phosphoglycerate dehydrogenase / 2-oxoglutarate reductase: SI82_07240.
(2) 3-Phosphonooxypyruvate <=> O-Phospho-L-serine. O-Phospho-L-serine + 2-Oxoglutarate <=> 3-Phosphonooxypyruvate + L-Glutamate (R04173, EC 2.6.1.52). Catalysed by phosphoserine aminotransferase: SI82_07250.
(3) O-Phospho-L-serine => L-Serine. O-Phospho-L-serine + H2O <=> L-Serine + Orthophosphate (R00582, EC 3.1.3.3). Catalysed by phosphoserine phosphatase: SI82_06130.

## Proline biosynthesis, glutamate => proline (module M00015, complete in this genome)
(1) L-Glutamate => L-Glutamyl 5-phosphate. ATP + L-Glutamate <=> ADP + L-Glutamyl 5-phosphate (R00239, EC 2.7.2.11). Catalysed by glutamate 5-kinase: SI82_08010.
(2) L-Glutamyl 5-phosphate => L-Glutamate 5-semialdehyde. L-Glutamate 5-semialdehyde + Orthophosphate + NADP+ <=> L-Glutamyl 5-phosphate + NADPH + H+ (R03313, EC 1.2.1.41). Catalysed by glutamate-5-semialdehyde dehydrogenase: SI82_08005.
(3) L-Glutamate 5-semialdehyde => (S)-1-Pyrroline-5-carboxylate. L-Glutamate 5-semialdehyde <=> (S)-1-Pyrroline-5-carboxylate + H2O (R03314). Non-enzymatic.
(4) (S)-1-Pyrroline-5-carboxylate => L-Proline. L-Proline + NADP+ <=> (S)-1-Pyrroline-5-carboxylate + NADPH + H+ (R01251, EC 1.5.1.2). Catalysed by pyrroline-5-carboxylate reductase: SI82_00895.

## Arginine biosynthesis, ornithine => arginine (module M00844, complete in this genome)
(1) Carbamoyl phosphate + L-Ornithine => L-Citrulline. Carbamoyl phosphate + L-Ornithine <=> Orthophosphate + L-Citrulline (R01398, EC 2.1.3.3). Catalysed by ornithine carbamoyltransferase: SI82_02815, SI82_09050.
(2) L-Citrulline + L-Aspartate => N-(L-Arginino)succinate. ATP + L-Citrulline + L-Aspartate <=> AMP + Diphosphate + N-(L-Arginino)succinate (R01954, EC 6.3.4.5). Catalysed by argininosuccinate synthase: SI82_09220.
(3) N-(L-Arginino)succinate => L-Arginine + Fumarate. N-(L-Arginino)succinate <=> Fumarate + L-Arginine (R01086, EC 4.3.2.1). Catalysed by argininosuccinate lyase: SI82_09215.

## Cysteine biosynthesis, serine => cysteine (module M00021, complete in this genome)
(1) L-Serine => O-Acetyl-L-serine. L-Serine + Acetyl-CoA <=> O-Acetyl-L-serine + CoA (R00586, EC 2.3.1.30). Catalysed by serine O-acetyltransferase: SI82_01810.
(2) O-Acetyl-L-serine + Hydrogen sulfide => L-Cysteine. O-Acetyl-L-serine + Hydrogen sulfide <=> L-Cysteine + Acetate (R00897, EC 2.5.1.47). Catalysed by cysteine synthase: SI82_07820.

## Lysine biosynthesis, acetyl-DAP pathway, aspartate => lysine (module M00525, partly present)
(1) L-Aspartate => 4-Phospho-L-aspartate. Reaction R00480 (SI82_02165), as in step 1 of module M00018.
(2) 4-Phospho-L-aspartate => L-Aspartate 4-semialdehyde. Reaction R02291 (SI82_04770), as in step 2 of module M00018.
(3) L-Aspartate 4-semialdehyde => (2S,4S)-4-Hydroxy-2,3,4,5-tetrahydrodipicolinate. L-Aspartate 4-semialdehyde + Pyruvate <=> (2S,4S)-4-Hydroxy-2,3,4,5-tetrahydrodipicolinate + H2O (R10147, EC 4.3.3.7). Catalysed by 4-hydroxy-tetrahydrodipicolinate synthase: SI82_04775.
(4) (2S,4S)-4-Hydroxy-2,3,4,5-tetrahydrodipicolinate => 2,3,4,5-Tetrahydrodipicolinate. 2,3,4,5-Tetrahydrodipicolinate + NAD+ + H2O <=> (2S,4S)-4-Hydroxy-2,3,4,5-tetrahydrodipicolinate + NADH + H+ (R04198, EC 1.17.1.8). Catalysed by 4-hydroxy-tetrahydrodipicolinate reductase: SI82_05555. Alternatively: 2,3,4,5-Tetrahydrodipicolinate + NADP+ + H2O <=> (2S,4S)-4-Hydroxy-2,3,4,5-tetrahydrodipicolinate + NADPH + H+ (R04199, EC 1.17.1.8). Catalysed by 4-hydroxy-tetrahydrodipicolinate reductase: SI82_05555.
(5) 2,3,4,5-Tetrahydrodipicolinate => N-Acetyl-L-2-amino-6-oxopimelate. Reaction R04364. No gene is listed for this step.
(6) N-Acetyl-L-2-amino-6-oxopimelate => N6-Acetyl-LL-2,6-diaminoheptanedioate. N6-Acetyl-LL-2,6-diaminoheptanedioate + 2-Oxoglutarate <=> N-Acetyl-L-2-amino-6-oxopimelate + L-Glutamate (R04467, EC 2.6.1.-). Catalysed by aminotransferase: SI82_00260.
(7) N6-Acetyl-LL-2,6-diaminoheptanedioate => LL-2,6-Diaminoheptanedioate. N6-Acetyl-LL-2,6-diaminoheptanedioate + H2O <=> Acetate + LL-2,6-Diaminoheptanedioate (R02733, EC 3.5.1.47). Catalysed by N-acetyldiaminopimelate deacetylase: SI82_09375.
(8) LL-2,6-Diaminoheptanedioate => meso-2,6-Diaminoheptanedioate. Reaction R02735. No gene is listed for this step.
(9) meso-2,6-Diaminoheptanedioate => L-Lysine. meso-2,6-Diaminoheptanedioate <=> L-Lysine + CO2 (R00451, EC 4.1.1.20). Catalysed by diaminopimelate decarboxylase: SI82_07505.

## Lysine biosynthesis, succinyl-DAP pathway, aspartate => lysine (module M00016, partly present)
(1) L-Aspartate => 4-Phospho-L-aspartate. Reaction R00480 (SI82_02165), as in step 1 of module M00018.
(2) 4-Phospho-L-aspartate => L-Aspartate 4-semialdehyde. Reaction R02291 (SI82_04770), as in step 2 of module M00018.
(3) L-Aspartate 4-semialdehyde => (2S,4S)-4-Hydroxy-2,3,4,5-tetrahydrodipicolinate. Reaction R10147 (SI82_04775), as in step 3 of module M00525.
(4) (2S,4S)-4-Hydroxy-2,3,4,5-tetrahydrodipicolinate => 2,3,4,5-Tetrahydrodipicolinate. Reaction R04198 (SI82_05555), as in step 4 of module M00525. Alternatively: Reaction R04199 (SI82_05555), as in step 4 of module M00525.
(5) 2,3,4,5-Tetrahydrodipicolinate => N-Succinyl-2-L-amino-6-oxoheptanedioate. Succinyl-CoA + 2,3,4,5-Tetrahydrodipicolinate + H2O <=> CoA + N-Succinyl-2-L-amino-6-oxoheptanedioate (R04365, EC 2.3.1.117). Catalysed by 2,3,4,5-tetrahydropyridine-2,6-dicarboxylate N-succinyltransferase: SI82_09380.
(6) N-Succinyl-2-L-amino-6-oxoheptanedioate => N-Succinyl-LL-2,6-diaminoheptanedioate. Reaction R04475. No gene is listed for this step.
(7) N-Succinyl-LL-2,6-diaminoheptanedioate => LL-2,6-Diaminoheptanedioate. N-Succinyl-LL-2,6-diaminoheptanedioate + H2O <=> Succinate + LL-2,6-Diaminoheptanedioate (R02734, EC 3.5.1.18). Catalysed by succinyl-diaminopimelate desuccinylase: SI82_07680.
(8) LL-2,6-Diaminoheptanedioate => meso-2,6-Diaminoheptanedioate. Reaction R02735. No gene is listed for this step.
(9) meso-2,6-Diaminoheptanedioate => L-Lysine. Reaction R00451 (SI82_07505), as in step 9 of module M00525.

## Shikimate pathway, phosphoenolpyruvate + erythrose-4P => chorismate (module M00022, partly present)
(1) Phosphoenolpyruvate + D-Erythrose 4-phosphate => 2-Dehydro-3-deoxy-D-arabino-heptonate 7-phosphate. Phosphoenolpyruvate + D-Erythrose 4-phosphate + H2O <=> 2-Dehydro-3-deoxy-D-arabino-heptonate 7-phosphate + Orthophosphate (R01826, EC 2.5.1.54). Catalysed by 3-deoxy-7-phosphoheptulonate synthase: SI82_07415.
(2) 2-Dehydro-3-deoxy-D-arabino-heptonate 7-phosphate => 3-Dehydroquinate. 2-Dehydro-3-deoxy-D-arabino-heptonate 7-phosphate <=> 3-Dehydroquinate + Orthophosphate (R03083, EC 4.2.3.4). Catalysed by 3-dehydroquinate synthase: SI82_07410.
(3) 3-Dehydroquinate => 3-Dehydroshikimate. 3-Dehydroquinate <=> 3-Dehydroshikimate + H2O (R03084, EC 4.2.1.10). Catalysed by 3-dehydroquinate dehydratase I: aroD (SI82_05760).
(4) 3-Dehydroshikimate => Shikimate. Reaction R02413. No gene is listed for this step.
(5) Shikimate => Shikimate 3-phosphate. ATP + Shikimate <=> ADP + Shikimate 3-phosphate (R02412, EC 2.7.1.71). Catalysed by shikimate kinase: SI82_03500.
(6) Shikimate 3-phosphate => 5-O-(1-Carboxyvinyl)-3-phosphoshikimate. Phosphoenolpyruvate + Shikimate 3-phosphate <=> Orthophosphate + 5-O-(1-Carboxyvinyl)-3-phosphoshikimate (R03460, EC 2.5.1.19). Catalysed by 3-phosphoshikimate 1-carboxyvinyltransferase: SI82_03495.
(7) 5-O-(1-Carboxyvinyl)-3-phosphoshikimate => Chorismate. 5-O-(1-Carboxyvinyl)-3-phosphoshikimate <=> Chorismate + Orthophosphate (R01714, EC 4.2.3.5). Catalysed by chorismate synthase: SI82_05755.

## Cysteine biosynthesis, methionine => cysteine (module M00609, partly present)
(1) L-Methionine => S-Adenosyl-L-methionine. Orthophosphate + Diphosphate + S-Adenosyl-L-methionine <=> ATP + L-Methionine + H2O (R00177, EC 2.5.1.6). Catalysed by S-adenosylmethionine synthetase: SI82_03415.
(2) S-Adenosyl-L-methionine => S-Adenosyl-L-homocysteine. Reaction R10404. No gene is listed for this step.
(3) S-Adenosyl-L-homocysteine => S-Ribosyl-L-homocysteine. S-Adenosyl-L-homocysteine + H2O <=> S-Ribosyl-L-homocysteine + Adenine (R00194, EC 3.2.2.9). Catalysed by adenosylhomocysteine nucleosidase: SI82_07095.
(4) S-Ribosyl-L-homocysteine => L-Homocysteine. S-Ribosyl-L-homocysteine <=> (S)-4,5-Dihydroxypentane-2,3-dione + L-Homocysteine (R01291, EC 4.4.1.21). Catalysed by S-ribosylhomocysteine lyase: SI82_07895.
(5) L-Homocysteine => L-Cystathionine. Reaction R10305. No gene is listed for this step.
(6) L-Cystathionine => L-Cysteine. Reaction R01001. No gene is listed for this step.

## Formaldehyde assimilation, ribulose monophosphate pathway (module M00345, partly present)
(1) D-Ribulose 5-phosphate + Formaldehyde <=> D-arabino-Hex-3-ulose 6-phosphate. Reaction R05338. No gene is listed for this step.
(2) D-arabino-Hex-3-ulose 6-phosphate <=> D-Fructose 6-phosphate. Reaction R05339. No gene is listed for this step.
(3) D-Fructose 6-phosphate <=> D-Fructose 1,6-bisphosphate. ATP + D-Fructose 6-phosphate <=> ADP + D-Fructose 1,6-bisphosphate (R00756, EC 2.7.1.11). Catalysed by 6-phosphofructokinase 1: SI82_04450.
(4) D-Fructose 1,6-bisphosphate <=> D-Glyceraldehyde 3-phosphate. D-Fructose 1,6-bisphosphate <=> Glycerone phosphate + D-Glyceraldehyde 3-phosphate (R01068, EC 4.1.2.13). Catalysed by fructose-bisphosphate aldolase, class II: SI82_01175, SI82_02250.

## Further reactions
* 3-Methyl-2-oxobutanoic acid <=> L-Valine. L-Valine + 2-Oxoglutarate <=> 3-Methyl-2-oxobutanoic acid + L-Glutamate (R01214, EC 2.6.1.42). Catalysed by branched-chain amino acid aminotransferase: SI82_04390.
* (S)-3-Methyl-2-oxopentanoic acid <=> L-Isoleucine. L-Isoleucine + 2-Oxoglutarate <=> (S)-3-Methyl-2-oxopentanoic acid + L-Glutamate (R02199, EC 2.6.1.42). Catalysed by branched-chain amino acid aminotransferase: SI82_04390.
* L-Cystathionine => L-Homocysteine. L-Cystathionine + H2O <=> L-Homocysteine + Ammonia + Pyruvate (R01286, EC 4.4.1.13). Catalysed by cysteine-S-conjugate beta-lyase: SI82_09585.
* Chorismate => Anthranilate. Chorismate + Ammonia <=> Anthranilate + Pyruvate + H2O (R00985, EC 4.1.3.27). Catalysed by anthranilate synthase component II: SI82_01585.
* Chorismate => Anthranilate. Chorismate + L-Glutamine <=> Anthranilate + Pyruvate + L-Glutamate (R00986, EC 4.1.3.27). Catalysed by anthranilate synthase component II: SI82_01585.
* Chorismate <=> Prephenate (R01715, EC 5.4.99.5). Catalysed by chorismate mutase: SI82_06175.
* Phenylpyruvate => L-Phenylalanine. L-Phenylalanine + 2-Oxoglutarate <=> Phenylpyruvate + L-Glutamate (R00694, EC 2.6.1.9). Catalysed by histidinol-phosphate aminotransferase: SI82_06195.
* 3-(4-Hydroxyphenyl)pyruvate => L-Tyrosine. L-Tyrosine + 2-Oxoglutarate <=> 3-(4-Hydroxyphenyl)pyruvate + L-Glutamate (R00734, EC 2.6.1.9). Catalysed by histidinol-phosphate aminotransferase: SI82_06195.
* D-Ribose 5-phosphate => 5-Phospho-alpha-D-ribose 1-diphosphate. ATP + D-Ribose 5-phosphate <=> AMP + 5-Phospho-alpha-D-ribose 1-diphosphate (R01049, EC 2.7.6.1). Catalysed by ribose-phosphate pyrophosphokinase: SI82_00255, SI82_05230.
* 3-(Imidazol-4-yl)-2-oxopropyl phosphate => L-Histidinol phosphate. L-Histidinol phosphate + 2-Oxoglutarate <=> 3-(Imidazol-4-yl)-2-oxopropyl phosphate + L-Glutamate (R03243, EC 2.6.1.9). Catalysed by histidinol-phosphate aminotransferase: SI82_06195.
* L-Aspartate => L-Asparagine. ATP + L-Aspartate + Ammonia <=> AMP + Diphosphate + L-Asparagine (R00483, EC 6.3.1.1). Catalysed by aspartate--ammonia ligase: SI82_02835.
* L-Glutamate => L-Glutamine. ATP + L-Glutamate + Ammonia <=> ADP + Orthophosphate + L-Glutamine (R00253, EC 6.3.1.2). Catalysed by glutamine synthetase: SI82_08960.
* Glycine <=> L-Serine. 5,10-Methylenetetrahydrofolate + Glycine + H2O <=> Tetrahydrofolate + L-Serine (R00945, EC 2.1.2.1). Catalysed by glycine hydroxymethyltransferase: glyA (SI82_05100).
* L-Serine => Pyruvate. L-Serine <=> Pyruvate + Ammonia (R00220, EC 4.3.1.17). Catalysed by L-serine dehydratase: SI82_10020, SI82_10025.
* 2-Oxoglutarate <=> L-Glutamate. L-Alanine + 2-Oxoglutarate <=> Pyruvate + L-Glutamate (R00258, EC 2.6.1.2). Catalysed by alanine-synthesizing transaminase: SI82_08455.
* (S)-1-Pyrroline-5-carboxylate => L-Proline. L-Proline + NAD+ <=> (S)-1-Pyrroline-5-carboxylate + NADH + H+ (R01248, EC 1.5.1.2). Catalysed by pyrroline-5-carboxylate reductase: SI82_00895.
* O-Phospho-L-serine => L-Cysteine. O-Phospho-L-serine + Hydrogen sulfide <=> L-Cysteine + Orthophosphate (R07274, EC 2.5.1.47). Catalysed by cysteine synthase: SI82_07820.
* L-Leucine <=> 4-Methyl-2-oxopentanoate. L-Leucine + 2-Oxoglutarate <=> 4-Methyl-2-oxopentanoate + L-Glutamate (R01090, EC 2.6.1.42). Catalysed by branched-chain amino acid aminotransferase: SI82_04390.

## Modules complete in this genome
* Serine biosynthesis, glycerate-3P => serine (M00020)
* Cysteine biosynthesis, serine => cysteine (M00021)
* Glycolysis, core module involving three-carbon compounds (M00002)
* PRPP biosynthesis, ribose-5P => PRPP (M00005)
* Pentose phosphate pathway, non-oxidative phase, fructose-6P => ribose-5P (M00007)
* Proline biosynthesis, glutamate => proline (M00015)
* Threonine biosynthesis, aspartate => homoserine => threonine (M00018)
* Arginine biosynthesis, ornithine => arginine (M00844)
